Cardiolipin Biosynthesis CL(15:0/a-15:0/19:0/a-25:0) (SMP0662914)

Organism: Rattus norvegicus
Category: Metabolite Pathway / Metabolic
Propagated by homology from SMP0222400

Description
Cardiolipin (CL) is an important component of the inner mitochondrial membrane where it constitutes about 20% of the total lipid composition. It is essential for the optimal function of numerous enzymes that are involved in mitochondrial energy metabolism (Wikipedia). Cardiolipin biosynthesis occurs mainly in the mitochondria, but there also exists an alternative synthesis route for CDP-diacylglycerol that takes place in the endoplasmic reticulum. This second route may supplement this pathway. All membrane-localized enzymes are coloured dark green in the image. First, dihydroxyacetone phosphate (or glycerone phosphate) from glycolysis is used by the cytosolic enzyme glycerol-3-phosphate dehydrogenase [NAD(+)] to synthesize sn-glycerol 3-phosphate. Second, the mitochondrial outer membrane enzyme glycerol-3-phosphate acyltransferase esterifies an acyl-group to the sn-1 position of sn-glycerol 3-phosphate to form 1-acyl-sn-glycerol 3-phosphate (lysophosphatidic acid or LPA). Third, the enzyme 1-acyl-sn-glycerol-3-phosphate acyltransferase converts LPA into phosphatidic acid (PA or 1,2-diacyl-sn-glycerol 3-phosphate) by esterifying an acyl-group to the sn-2 position of the glycerol backbone. PA is then transferred to the inner mitochondrial membrane to continue cardiolipin synthesis. Fourth, magnesium-dependent phosphatidate cytidylyltransferase catalyzes the conversion of PA into CDP-diacylglycerol. Fifth, CDP-diacylglycerol--glycerol-3-phosphate 3-phosphatidyltransferase synthesizes phosphatidylglycerophosphate (PGP). Sixth, phosphatidylglycerophosphatase and protein-tyrosine phosphatase dephosphorylates PGP to form phosphatidylglycerol (PG). Last, cardiolipin synthase catalyzes the synthesis of cardiolipin by transferring a phosphatidyl group from a second CDP-diacylglycerol to PG. It requires a divalent metal cation cofactor.

References
PMID 15057822, PMID 22673903, PMID 15489334, PMID 15632090